bin_41 (hariszaf/microbetag): Arginine and proline metabolism
Organism: an organism or community that the file does not name
31 reactions and 36 genes.
The model file names no subsystems; reactions are grouped by the subsystem or pathway that their identifiers have in BiGG, VMH, KEGG or MetaCyc, so a group may be only a fragment of its pathway.

- 4-Aminobutanal + H2O + NAD+ => 4-Aminobutanoate + 2 H+ + NADH in the cytosol. Aminobutyraldehyde dehydrogenase (EC 1.2.1.-, 1.2.1.19, 1.2.1.3), encoded by bin_41_peg_1388.
- 4-Aminobutanoate + 2-Oxoglutarate => L-Glutamate + Succinic semialdehyde in the cytosol. 4-aminobutyrate transaminase (EC 2.6.1.19), encoded by bin_41_peg_334 or bin_41_peg_3844.
- Acetyl-CoA + L-Glutamate => N-Acetyl-L-glutamate + CoA + H+ in the cytosol. N-acetylglutamate synthase (EC 2.3.1.1), encoded by bin_41_peg_3379 or bin_41_peg_3912.
- N-Acetyl-L-glutamate + ATP => N-Acetyl-L-glutamyl 5-phosphate + ADP in the cytosol. Acetylglutamate kinase (EC 2.7.2.8), encoded by bin_41_peg_5335.
- N-Acetyl-L-glutamate 5-semialdehyde + NADP+ + Phosphate <=> N-Acetyl-L-glutamyl 5-phosphate + H+ + NADPH in the cytosol. N-acetyl-g-glutamyl-phosphate reductase (EC 1.2.1.38), encoded by bin_41_peg_2068 or bin_41_peg_4843.
- N2-Acetyl-L-ornithine + 2-Oxoglutarate <=> N-Acetyl-L-glutamate 5-semialdehyde + L-Glutamate in the cytosol. Acetylornithine transaminase (EC 2.6.1.11), encoded by bin_41_peg_334 or bin_41_peg_3844 or bin_41_peg_851.
- N-Acetyl-L-glutamate 5-semialdehyde + H2O => Acetate + L-Glutamate 5-semialdehyde in the cytosol. N-acetylornithine deacetylase, encoded by bin_41_peg_661.
- L-Glutamate 5-semialdehyde => 1-Pyrroline-5-carboxylate + H2O + H+ in the cytosol. L-glutamate 5-semialdehyde dehydratase (spontaneous), spontaneous (no gene).
- 1-Pyrroline-5-carboxylate + 2 H2O + NAD+ => L-Glutamate + H+ + NADH in the cytosol. 1-pyrroline-5-carboxylate dehydrogenase (EC 1.2.1.88, 1.5.1.12), encoded by bin_41_peg_6747.
- 2-Oxoglutarate + Ornithine <=> L-Glutamate 5-semialdehyde + L-Glutamate in the cytosol. Ornithine transaminase (EC 2.6.1.13), encoded by bin_41_peg_3844.
- H2O + NAD+ + Succinic semialdehyde => 2 H+ + NADH + Succinate in the cytosol. Succinate-semialdehyde dehydrogenase (NAD) (EC 1.2.1.16, 1.2.1.24), encoded by bin_41_peg_1702 or bin_41_peg_1712 or (bin_41_peg_2985 and bin_41_peg_4595).
- H2O + NADP+ + Succinic semialdehyde => 2 H+ + NADPH + Succinate in the cytosol. Succinate-semialdehyde dehydrogenase (NADP) (EC 1.2.1.16, 1.2.1.79), encoded by bin_41_peg_1712 or bin_41_peg_2985 or bin_41_peg_4595.
- N2-Acetyl-L-ornithine + H2O => Acetate + Ornithine in the cytosol. Acetylornithine deacetylase (EC 3.5.1.14, 3.5.1.16), encoded by bin_41_peg_4849 or bin_41_peg_5099 or bin_41_peg_661 or bin_41_peg_7658.
- Carbamoyl phosphate + Ornithine <=> L-Citrulline + H+ + Phosphate in the cytosol. Ornithine carbamoyltransferase (EC 2.1.3.3), encoded by bin_41_peg_6990.
- L-Aspartate + ATP + L-Citrulline => AMP + N(omega)-(L-Arginino)succinate + H+ + Diphosphate in the cytosol. Argininosuccinate synthase (EC 6.3.4.5), encoded by bin_41_peg_592.
- N(omega)-(L-Arginino)succinate <=> L-Arginine + Fumarate in the cytosol. Argininosuccinate lyase (EC 4.3.2.1), encoded by bin_41_peg_7296.
- L-Arginine + Pyruvate <=> 2-Oxoarginine + L-Alanine in the cytosol. L Arginine pyruvate transaminase (EC 2.6.1.84), encoded by bin_41_peg_7661.
- Ornithine <=> Ammonium + L-Proline in the cytosol. Ornithine cyclodeaminase (EC 4.3.1.12), encoded by bin_41_peg_3371.
- NAD+ + L-Proline => 1-Pyrroline-5-carboxylate + 2 H+ + NADH in the cytosol. Proline oxidase  L proline  NAD (EC 1.5.1.2, 1.5.99.8), encoded by bin_41_peg_2020.
- FAD + L-Proline => 1-Pyrroline-5-carboxylate + FADH2 + H+ in the cytosol. Proline dehydrogenase (EC 1.5.-.-, 1.5.99.8), encoded by bin_41_peg_2020.
- L-Proline <=> D-Proline + H+ in the cytosol. PROR, encoded by bin_41_peg_4348 or bin_41_peg_5758 or bin_41_peg_6907.
- S-Adenosyl-L-methionine + H+ => S-Adenosylmethioninamine + CO2 in the cytosol. Adenosylmethionine decarboxylase (EC 4.1.1.50), no gene assigned.
- S-Adenosylmethioninamine + Putrescine => 5-Methylthioadenosine + H+ + Spermidine in the cytosol. Spermidine synthase (EC 2.5.1.16), no gene assigned.
- 5-Methylthioadenosine + Phosphate => 5-Methylthio-5-deoxy-D-ribose 1-phosphate + Adenine in the cytosol. 5  methylthioadenosine phosphorylase (EC 2.4.2.28), encoded by bin_41_peg_6165.
- 5-Methylthio-5-deoxy-D-ribose 1-phosphate <=> 5-Methylthio-5-deoxy-D-ribulose 1-phosphate in the cytosol. 5-methylthioribose-1-phosphate isomerase (EC 5.3.1.23), encoded by bin_41_peg_3534.
- Agmatine + H2O => Putrescine + Urea in the cytosol. Agmatinase (EC 3.5.3.11), encoded by bin_41_peg_6885 or bin_41_peg_7557.
- H2O + L-Prolinylglycine => Glycine + L-Proline in the cytosol. Aminopeptidase (pro-gly), encoded by bin_41_peg_6469.
- 2 ATP + L-Glutamine + H2O + Bicarbonate => 2 ADP + Carbamoyl phosphate + L-Glutamate + 2 H+ + Phosphate in the cytosol. Carbamoyl-phosphate synthase (glutamine-hydrolysing) (EC 6.3.5.5), encoded by bin_41_peg_1543 or bin_41_peg_4230 or bin_41_peg_4397 or (bin_41_peg_4230 and bin_41_peg_4397).
- Trans 4 Hydroxy L proline + NAD+ <=> L 1 Pyrroline 3 hydroxy 5 carboxylate + 2 H+ + NADH in the cytosol. Trans-4-Hydroxy-L-proline:NAD+ 5-oxidoreductase Arginine and proline metabolism EC:1.5.1.2 (EC 1.5.1.12), no gene assigned.
- L 1 Pyrroline 3 hydroxy 5 carboxylate + 2 H2O + NADP+ => L erythro 4 Hydroxyglutamate + H+ + NADPH in the cytosol. PY5CDHE, no gene assigned.
- 2-Oxoglutarate + L erythro 4 Hydroxyglutamate => 4 Hydroxy 2 oxoglutarate + L-Glutamate in the cytosol. L erythro 4 Hydroxyglutamate2 oxoglutarate aminotransferase (EC 2.6.1.23), encoded by bin_41_peg_2559.